One subsystem of Path2Models BMID000000140915, a genome-scale metabolic model of Bacillus coagulans (strain 2-6): 9 reactions and 13 genes.
The model assigns no subsystems; reactions are grouped by the KEGG pathway of their KEGG reaction, so a group may be only a fragment of its pathway. Arrows are two-way because the pipeline did not curate directions.

1. (S)-3-Hydroxybutanoyl-CoA hydro-lyase, EC 4.2.1.-, 4.2.1.116, 4.2.1.17, 4.2.1.55
   H2O + crotonoyl-CoA(4-) <=> (S)-3-hydroxybutanoyl-CoA(4-)  (intracellular)
   Genes: BCO26_1921 or MetaCyc_GHC1_773_MONOMER or MetaCyc_GHC1_1944_MONOMER

2. (S)-3-Hydroxybutanoyl-CoA:NAD+ oxidoreductase, EC 1.1.1.157, 1.1.1.211, 1.1.1.35
   H(+) + NADH(2-) + acetoacetyl-CoA(4-) <=> (S)-3-hydroxybutanoyl-CoA(4-) + NAD(+)  (intracellular)
   Genes: BCO26_2201 or BCO26_0595

3. 4-Trimethylammoniobutanal:NAD+ 1-oxidoreductase, EC 1.2.1.3, 1.2.1.47
   H2O + NAD(+) + 4-trimethylammoniobutanal <=> 2 H(+) + NADH(2-) + 4-(trimethylammonio)butanoate  (intracellular)
   Genes: BCO26_2141

4. N6-(L-1,3-Dicarboxypropyl)-L-lysine:NAD+ oxidoreductase, EC 1.5.1.9
   H2O + L-saccharopine + NAD(+) <=> H(+) + NADH(2-) + allysine zwitterion + L-glutamate  (intracellular)
   Genes: MetaCyc_GHC1_2998_MONOMER

5. L-2-aminoadipate:2-oxoglutarate aminotransferase, EC 2.6.1.39
   2-oxoglutarate + L-2-aminoadipate <=> 2-oxoadipate(2-) + L-glutamate  (intracellular)
   Genes: BCO26_0475

6. 2-Oxoadipate:lipoamde 2-oxidoreductase(decarboxylating and acceptor-succinylating), EC 1.2.4.2
   2 H(+) + 2-oxoadipate(2-) + Enzyme N6-(lipoyl)lysine <=> CO(2) + [Dihydrolipoyllysine-residue succinyltransferase] S-glutaryldihydrolipoyllysine  (intracellular)
   Genes: BCO26_1275

7. Glutaryl-CoA:dihydrolipoamide S-succinyltransferase, EC 2.3.1.61
   dihydrolipoylprotein + glutaryl-CoA(5-) <=> CoA + [Dihydrolipoyllysine-residue succinyltransferase] S-glutaryldihydrolipoyllysine  (intracellular)
   Genes: BCO26_1276

8. Acetyl-CoA:acetyl-CoA C-acetyltransferase, EC 2.3.1.16, 2.3.1.9
   CoA + acetoacetyl-CoA(4-) <=> 2 acetyl-CoA(4-)  (intracellular)
   Genes: BCO26_0198 or BCO26_2834

9. D-Lysine:2-oxocarboxylate aminotransferase, EC 2.6.1.21
   a 2-oxocarboxylate + D-lysinium(1+) <=> a D-amino acid + 6-amino-2-oxohexanoic acid zwitterion  (intracellular)
   Genes: BCO26_2051

Genes: BCO26_2201, BCO26_0595, BCO26_1921, MetaCyc_GHC1_773_MONOMER, MetaCyc_GHC1_1944_MONOMER, BCO26_0198, BCO26_2834, BCO26_0475, BCO26_2051, BCO26_1275, BCO26_2141, BCO26_1276, MetaCyc_GHC1_2998_MONOMER

Subsystem: Lysine degradation